2775506928_genes (wtscott31/megasphaera-mjr8396c-gem): ethylene glycol degradation
Organism: Megasphaera sp. MJR8396C
6 reactions and 3 genes.

1. 1,2-Ethanediol:NAD+ oxidoreductase (rxn01305_c0), EC 1.1.1.77
   NAD + 1,2-Ethanediol ⇌ H+ + NADH + Glycolaldehyde  (cytosol)
   Genes: 2776383206

2. glycolaldehyde:NAD+ oxidoreductase (rxn00979_c0), EC 1.2.1.21
   H2O + NAD + Glycolaldehyde ⇌ 2 H+ + NADH + Glycolate  (cytosol)
   Genes: 2776383028 or 2776383276

3. Propane-1,2-diol:NAD+ oxidoreductase (rxn01615_c0), EC 1.1.1.77
   NAD + 1,2-Propanediol ⇌ H+ + NADH + L-Lactaldehyde  (cytosol)
   Genes: 2776383206

4. (S)-lactaldehyde:NAD+ oxidoreductase (rxn01053_c0), EC 1.2.1.21
   H2O + NAD + L-Lactaldehyde → 2 H+ + L-Lactate + NADH  (cytosol)
   Genes: 2776383028 or 2776383276

5. (S)-Propane-1,2-diol:NAD+ oxidoreductase (rxn15317_c0), EC 1.1.1.77
   NAD + (2S)-propane-1,2-diol ⇌ H+ + NADH + L-Lactaldehyde  (cytosol)
   Genes: 2776383206

6. (R)-Propane-1,2-diol:NAD+ oxidoreductase (rxn02209_c0), EC 1.1.1.77
   NAD + (R)-1,2-Propanediol ⇌ H+ + NADH + D-Lactaldehyde  (cytosol)
   Genes: 2776383206

Genes: 2776383028, 2776383276, 2776383206